M. tuberculosis iNJ661 (zakandrewking/Theseus): Miscellaneous
Organism: Mycobacterium tuberculosis H37Rv
5 reactions and 4 genes.

- 2-Carboxy-2,5-dihydro-5-oxofuran-2-acetate -> 5-Oxo-4,5-dihydrofuran-2-acetate + CO2 + H+ in the cytosol. _4-carboxymuconolactone decarboxylase (EC 4.1.1.44), encoded by Rv0771.
- 2 ferredoxin (oxidized) 2[4Fe-4S] + H2 <-> 2 ferredoxin (reduced) 2[4Fe-4S] + 2 H+ in the cytosol. Ech hydrogenase (no electron transport), no gene assigned.
- CO2 + H2O <-> carbonic acid in the cytosol. carboxylic acid dissociation (EC 4.2.1.1), encoded by Rv3273 or canB [Rv3588c].
- CO2 + H2O <-> H+ + Bicarbonate in the cytosol. HCO3 equilibration reaction (EC 4.2.1.1), encoded by Rv3273 or canB [Rv3588c].
- H2O + Diphosphate -> H+ + 2 Phosphate in the cytosol. inorganic diphosphatase (EC 3.6.1.1), encoded by ppa [Rv3628].

Genes: Rv0771, Rv3273, canB, ppa